Reactions with no subsystem in an organism or community that the file does not name (part 2 of 16)
Subsystem of pairedModel_1A01_Kbase.sbml_C1R06_Kbase (ashi198/FBA_analysis), a genome-scale metabolic model of an organism or community that the file does not name. It holds 2210 reactions.

143. ATP cobIyrinic acid a c diamide Cobeta adenosyltransferase (1A01_Kbase.sbml_R_rxn03535_c0)
   H plus + ATP + CobIyrinate diamide -> Triphosphate + Adenosyl cobyrinate diamide  (cytosol_0)
   Note: PROTEIN_ASSOCIATION:((1A01.fsa_assembly.RAST.CDS.3327 or 1A01.fsa_assembly.RAST.CDS.1783) or 1A01.fsa_assembly.RAST.CDS.2889)

144. Triphosphate phosphohydrolase (1A01_Kbase.sbml_R_rxn00106_c0)
   H2O + Triphosphate -> PPi + 2 H plus + Phosphate  (cytosol_0)
   Note: PROTEIN_ASSOCIATION:1A01.fsa_assembly.RAST.CDS.4946

145. Lysophospholipase L1 2 acylglycerophosphotidate n C18 1 periplasm (1A01_Kbase.sbml_R_rxn08802_c0)
   H2O + 1 octadec 11 enoyl sn glycerol 3 phosphate <-> 2 H plus + octadecenoate + Glycerol 3 phosphate  (cytosol_0)
   Note: PROTEIN_ASSOCIATION:(1A01.fsa_assembly.RAST.CDS.878 or 1A01.fsa_assembly.RAST.CDS.4219)

146. Lauroyl CoA acceptor 2 3 oxidoreductase (1A01_Kbase.sbml_R_rxn02720_c0)
   H plus + FAD + Lauroyl CoA <-> FADH2 + 2E Dodecenoyl CoA  (cytosol_0)
   Note: PROTEIN_ASSOCIATION:1A01.fsa_assembly.RAST.CDS.265

147. S 3 Hydroxydodecanoyl CoA hydro lyase (1A01_Kbase.sbml_R_rxn02911_c0)
   S 3 Hydroxydodecanoyl CoA <-> H2O + 2E Dodecenoyl CoA  (cytosol_0)
   Note: PROTEIN_ASSOCIATION:(1A01.fsa_assembly.RAST.CDS.3679 or 1A01.fsa_assembly.RAST.CDS.4787 or 1A01.fsa_assembly.RAST.CDS.2658)

148. reduced riboflavin NAD plus oxidoreductase (1A01_Kbase.sbml_R_rxn08521_c0)
   2 H plus + NADH + Riboflavin <-> NAD + Reduced riboflavin  (cytosol_0)
   Note: PROTEIN_ASSOCIATION:1A01.fsa_assembly.RAST.CDS.4254

149. reduced riboflavin NADP plus oxidoreductase (1A01_Kbase.sbml_R_rxn03976_c0)
   NADP + Reduced riboflavin <-> 2 H plus + NADPH + Riboflavin  (cytosol_0)
   Note: PROTEIN_ASSOCIATION:1A01.fsa_assembly.RAST.CDS.4254

150. Lysophospholipase L1 2 acylglycerophosphoethanolamine n C18 1 periplasm (1A01_Kbase.sbml_R_rxn08809_c0)
   H2O + L 2 Lysophosphatidylethanolamine <-> H plus + octadecenoate + Glycerophosphoethanolamine  (cytosol_0)
   Note: PROTEIN_ASSOCIATION:(1A01.fsa_assembly.RAST.CDS.878 or 1A01.fsa_assembly.RAST.CDS.4219)

151. 1 Deoxy D xylulose 5 phosphate isomeroreductase (1A01_Kbase.sbml_R_rxn03958_c0)
   NADP + 2 C methyl D erythritol4 phosphate <-> H plus + 1 deoxy D xylulose5 phosphate + NADPH  (cytosol_0)
   Note: PROTEIN_ASSOCIATION:1A01.fsa_assembly.RAST.CDS.1543

152. arsenate reductase (1A01_Kbase.sbml_R_rxn08171_c0)
   H plus + 2 GSH + Arsenate <-> H2O + Oxidized glutathione + Arsenite  (cytosol_0)
   Note: PROTEIN_ASSOCIATION:1A01.fsa_assembly.RAST.CDS.802

153. NAD dependent threonine 4 phosphate dehydrogenase (1A01_Kbase.sbml_R_rxn03951_c0)
   NAD + 4 Phosphonooxy threonine <-> H plus + NADH + 2 Amino 3 oxo 4 phosphonooxybutyrate  (cytosol_0)
   Note: PROTEIN_ASSOCIATION:1A01.fsa_assembly.RAST.CDS.4988

154. 2S 3S 3 hydroxy 2 methylbutanoyl CoA NAD plus oxidoreductase (1A01_Kbase.sbml_R_rxn02933_c0)
   NAD + 2 methyl 3 hydroxy butyryl CoA <-> H plus + NADH + 2 Methylacetoacetyl CoA  (cytosol_0)
   Note: PROTEIN_ASSOCIATION:(1A01.fsa_assembly.RAST.CDS.3679 or 1A01.fsa_assembly.RAST.CDS.4787)

155. sn Glycerol 3 phosphate NADP plus 2 oxidoreductase (1A01_Kbase.sbml_R_rxn00612_c0)
   NADP + Glycerol 3 phosphate <-> H plus + NADPH + Glycerone phosphate  (cytosol_0)
   Note: PROTEIN_ASSOCIATION:1A01.fsa_assembly.RAST.CDS.736

156. Lysophospholipase L2 2 acylglycerophosphoethanolamine n C16 0 (1A01_Kbase.sbml_R_rxn08841_c0)
   H2O + 2 Acyl sn glycero 3 phosphoethanolamine n C16 0 <-> H plus + Glycerophosphoethanolamine + Palmitate  (cytosol_0)
   Note: PROTEIN_ASSOCIATION:(1A01.fsa_assembly.RAST.CDS.878 or 1A01.fsa_assembly.RAST.CDS.4219)

157. 3 Hydroxyoctodecanoyl ACP NADP plus oxidoreductase (1A01_Kbase.sbml_R_rxn05461_c0)
   H plus + NADPH + 3 Oxooctodecanoyl ACP <-> NADP + 3 Hydroxyoctodecanoyl ACP  (cytosol_0)
   Note: PROTEIN_ASSOCIATION:1A01.fsa_assembly.RAST.CDS.1794

158. trans Octodec 2 enoyl ACP hydro lyase (1A01_Kbase.sbml_R_rxn05462_c0)
   3 Hydroxyoctodecanoyl ACP <-> H2O + trans Octodec 2 enoyl ACP  (cytosol_0)
   Note: PROTEIN_ASSOCIATION:1A01.fsa_assembly.RAST.CDS.1548

159. L Histidinol NAD plus oxidoreductase (1A01_Kbase.sbml_R_rxn02159_c0)
   NAD + L Histidinol <-> H plus + NADH + L Histidinal  (cytosol_0)
   Note: PROTEIN_ASSOCIATION:1A01.fsa_assembly.RAST.CDS.3909

160. Lysophospholipase L1 2 acylglycerophosphoglycerol n C16 1 periplasm (1A01_Kbase.sbml_R_rxn08814_c0)
   H2O + 1 Acyl sn glycero 3 phosphoglycerol hexadec 9 enoyl <-> H plus + hexadecenoate + Glycerophosphoglycerol  (cytosol_0)
   Note: PROTEIN_ASSOCIATION:(1A01.fsa_assembly.RAST.CDS.878 or 1A01.fsa_assembly.RAST.CDS.4219)

161. Lysophospholipase L2 2 acylglycerophosphoglycerol n C12 0 (1A01_Kbase.sbml_R_rxn08845_c0)
   H2O + 2 Acyl sn glycero 3 phosphoglycerol dodecanoyl <-> H plus + ddca + Glycerophosphoglycerol  (cytosol_0)
   Note: PROTEIN_ASSOCIATION:(1A01.fsa_assembly.RAST.CDS.878 or 1A01.fsa_assembly.RAST.CDS.4219)

162. Lysophospholipase L1 2 acylglycerophosphotidate n C16 0 periplasm (1A01_Kbase.sbml_R_rxn08799_c0)
   H2O + 1 hexadecanoyl sn glycerol 3 phosphate <-> 2 H plus + Glycerol 3 phosphate + Palmitate  (cytosol_0)
   Note: PROTEIN_ASSOCIATION:(1A01.fsa_assembly.RAST.CDS.878 or 1A01.fsa_assembly.RAST.CDS.4219)

163. formamidopyrimidine nucleoside triphosphate amidohydrolase (1A01_Kbase.sbml_R_rxn03419_c0)
   H2O + Formamidopyrimidine nucleoside triphosphate <-> H plus + Formate + 2 5 Diaminopyrimidine nucleoside triphosphate  (cytosol_0)
   Note: PROTEIN_ASSOCIATION:(1A01.fsa_assembly.RAST.CDS.4116 or 1A01.fsa_assembly.RAST.CDS.2715 or 1A01.fsa_assembly.RAST.CDS.360)

164. propanoyl CoA formate C propanoyltransferase (1A01_Kbase.sbml_R_rxn04794_c0)
   CoA + 2 Oxobutyrate <-> Formate + Propionyl CoA  (cytosol_0)
   Note: PROTEIN_ASSOCIATION:1A01.fsa_assembly.RAST.CDS.1822

165. Formate NAD plus oxidoreductase (1A01_Kbase.sbml_R_rxn00371_c0)
   NAD + Formate -> CO2 + NADH  (cytosol_0)
   Note: PROTEIN_ASSOCIATION:(1A01.fsa_assembly.RAST.CDS.297 or 1A01.fsa_assembly.RAST.CDS.149 or 1A01.fsa_assembly.RAST.CDS.1918)

166. Formate tetrahydrofolate ligase ADP forming (1A01_Kbase.sbml_R_rxn00690_c0)
   ATP + Formate + Tetrahydrofolate -> ADP + Phosphate + 10 Formyltetrahydrofolate  (cytosol_0)
   Note: PROTEIN_ASSOCIATION:1A01.fsa_assembly.RAST.CDS.1205

167. 10 Formyltetrahydrofolate L glutamate ligase ADP forming (1A01_Kbase.sbml_R_rxn01210_c0)
   ATP + L Glutamate + 10 Formyltetrahydrofolate -> H plus + ADP + Phosphate + 10 Formyl THF L glutamate  (cytosol_0)
   Note: PROTEIN_ASSOCIATION:(1A01.fsa_assembly.RAST.CDS.1689 and 1A01.fsa_assembly.RAST.CDS.1689)

168. glycerol 3 phosphate acyltransferase C18 0 (1A01_Kbase.sbml_R_rxn08551_c0)
   H plus + Glycerol 3 phosphate + Octadecanoyl ACP -> ACP + 1 octadecanoyl sn glycerol 3 phosphate  (cytosol_0)
   Note: PROTEIN_ASSOCIATION:(1A01.fsa_assembly.RAST.CDS.3482 or 1A01.fsa_assembly.RAST.CDS.3483)

169. Acyl carrier protein acetyltransferase (1A01_Kbase.sbml_R_rxn05458_c0)
   H plus + CoA + hexadecanoyl acp <-> ACP + Palmitoyl CoA  (cytosol_0)
   Note: PROTEIN_ASSOCIATION:1A01.fsa_assembly.RAST.CDS.1793

170. Palmitoyl CoA hydrolase (1A01_Kbase.sbml_R_rxn00943_c0)
   H2O + Palmitoyl CoA -> H plus + CoA + Palmitate  (cytosol_0)
   Note: PROTEIN_ASSOCIATION:1A01.fsa_assembly.RAST.CDS.3740

171. R05614 (1A01_Kbase.sbml_R_rxn11946_c0)
   S Adenosyl L methionine + 2 Octaprenyl 3 methyl 5 hydroxy 6 methoxy 1 4 benzoquinone <-> H plus + Ubiquinone 8 + S Adenosyl homocysteine  (cytosol_0)
   Note: PROTEIN_ASSOCIATION:(1A01.fsa_assembly.RAST.CDS.2021 or 1A01.fsa_assembly.RAST.CDS.2021)

172. S Adenosyl L homocysteine homocysteinylribohydrolase (1A01_Kbase.sbml_R_rxn00143_c0)
   H2O + S Adenosyl homocysteine <-> S Ribosylhomocysteine + Adenine  (cytosol_0)
   Note: PROTEIN_ASSOCIATION:1A01.fsa_assembly.RAST.CDS.4892

173. Methylthioadenosine methylthioribohydrolase (1A01_Kbase.sbml_R_rxn01021_c0)
   H2O + 5 Methylthioadenosine <-> Adenine + 5 Methylthio D ribose  (cytosol_0)
   Note: PROTEIN_ASSOCIATION:(1A01.fsa_assembly.RAST.CDS.4892 and 1A01.fsa_assembly.RAST.CDS.4892)

174. AMP diphosphate phospho D ribosyltransferase (1A01_Kbase.sbml_R_rxn00139_c0)
   PRPP + Adenine -> PPi + H plus + AMP  (cytosol_0)
   Note: PROTEIN_ASSOCIATION:1A01.fsa_assembly.RAST.CDS.1697

175. Glycerate NAD plus oxidoreductase (1A01_Kbase.sbml_R_rxn01280_c0)
   NAD + Glycerate <-> H plus + NADH + Tartronate semialdehyde  (cytosol_0)
   Note: PROTEIN_ASSOCIATION:(1A01.fsa_assembly.RAST.CDS.3266 or 1A01.fsa_assembly.RAST.CDS.3098)

176. Lysophospholipase L2 2 acylglycerophosphotidate n C18 0 (1A01_Kbase.sbml_R_rxn08822_c0)
   H2O + 2 octadecanoyl sn glycerol 3 phosphate <-> 2 H plus + Glycerol 3 phosphate + ocdca  (cytosol_0)
   Note: PROTEIN_ASSOCIATION:(1A01.fsa_assembly.RAST.CDS.878 or 1A01.fsa_assembly.RAST.CDS.4219)

177. S dihydroorotate amidohydrolase (1A01_Kbase.sbml_R_rxn01465_c0)
   H2O + S Dihydroorotate <-> H plus + N Carbamoyl L aspartate  (cytosol_0)
   Note: PROTEIN_ASSOCIATION:1A01.fsa_assembly.RAST.CDS.2910

178. L Homoserine NAD plus oxidoreductase (1A01_Kbase.sbml_R_rxn01301_c0)
   NAD + L Homoserine <-> H plus + NADH + L Aspartate4 semialdehyde  (cytosol_0)
   Note: PROTEIN_ASSOCIATION:(1A01.fsa_assembly.RAST.CDS.4879 or 1A01.fsa_assembly.RAST.CDS.2352)

179. L Aspartate 4 semialdehyde NADP plus oxidoreductase phosphorylating (1A01_Kbase.sbml_R_rxn01643_c0)
   H plus + NADPH + 4 Phospho L aspartate -> Phosphate + NADP + L Aspartate4 semialdehyde  (cytosol_0)
   Note: PROTEIN_ASSOCIATION:(1A01.fsa_assembly.RAST.CDS.1730 or 1A01.fsa_assembly.RAST.CDS.1685)

180. L homoserine NADP plus oxidoreductase (1A01_Kbase.sbml_R_rxn01302_c0)
   NADP + L Homoserine <-> H plus + NADPH + L Aspartate4 semialdehyde  (cytosol_0)
   Note: PROTEIN_ASSOCIATION:(1A01.fsa_assembly.RAST.CDS.4879 or 1A01.fsa_assembly.RAST.CDS.2352)

181. Lysophospholipase L2 2 acylglycerophosphoethanolamine n C18 1 (1A01_Kbase.sbml_R_rxn08844_c0)
   H2O + 2 Acyl sn glycero 3 phosphoethanolamine octadec 11 enoyl <-> H plus + octadecenoate + Glycerophosphoethanolamine  (cytosol_0)
   Note: PROTEIN_ASSOCIATION:(1A01.fsa_assembly.RAST.CDS.878 or 1A01.fsa_assembly.RAST.CDS.4219)

182. ITP cytidine 5 phosphotransferase (1A01_Kbase.sbml_R_rxn00707_c0)
   Cytidine + ITP <-> H plus + CMP + IDP  (cytosol_0)
   Note: PROTEIN_ASSOCIATION:1A01.fsa_assembly.RAST.CDS.1781

183. Phospholipase A1 phosphatidate n C18 0 periplasm (1A01_Kbase.sbml_R_rxn09128_c0)
   H2O + 1 2 dioctadecanoyl sn glycerol 3 phosphate <-> H plus + ocdca + 2 octadecanoyl sn glycerol 3 phosphate  (cytosol_0)
   Note: PROTEIN_ASSOCIATION:1A01.fsa_assembly.RAST.CDS.788

184. S Adenosyl L methionine uroporphyrin III C methyltransferase (1A01_Kbase.sbml_R_rxn02774_c0)
   NAD + Precorrin 2 <-> 2 H plus + NADH + Sirohydrochlorin  (cytosol_0)
   Note: PROTEIN_ASSOCIATION:1A01.fsa_assembly.RAST.CDS.225

185. Lysophospholipase L2 2 acylglycerophosphoethanolamine n C14 0 (1A01_Kbase.sbml_R_rxn08839_c0)
   H2O + 2 Acyl sn glycero 3 phosphoethanolamine tetradecanoyl <-> H plus + Glycerophosphoethanolamine + Myristic acid  (cytosol_0)
   Note: PROTEIN_ASSOCIATION:(1A01.fsa_assembly.RAST.CDS.878 or 1A01.fsa_assembly.RAST.CDS.4219)

186. Guanylate kinase (1A01_Kbase.sbml_R_rxn09562_c0)
   H plus + dATP + GMP <-> GDP + dADP  (cytosol_0)
   Note: PROTEIN_ASSOCIATION:1A01.fsa_assembly.RAST.CDS.697

187. ribonucleoside diphosphate reductase ADP glutaredoxin (1A01_Kbase.sbml_R_rxn09231_c0)
   ADP + glutaredoxin reduced <-> H2O + dADP + glutaredoxin oxidized  (cytosol_0)
   Note: PROTEIN_ASSOCIATION:(1A01.fsa_assembly.RAST.CDS.802 or 1A01.fsa_assembly.RAST.CDS.268)

188. dATP cytidine 5 phosphotransferase (1A01_Kbase.sbml_R_rxn01128_c0)
   Cytidine + dATP <-> H plus + CMP + dADP  (cytosol_0)
   Note: PROTEIN_ASSOCIATION:1A01.fsa_assembly.RAST.CDS.1781

189. Mevalonate NADP plus oxidoreductase CoA acylating (1A01_Kbase.sbml_R_rxn01501_c0)
   2 H plus + 2 NADPH + HMG CoA -> CoA + 2 NADP + Mevalonic acid  (cytosol_0)
   Note: PROTEIN_ASSOCIATION:1A01.fsa_assembly.RAST.CDS.999

190. 2 3 Dihydroxy 3 methylpentanoate NADP plus oxidoreductase isomerizing (1A01_Kbase.sbml_R_rxn03435_c0)
   NADP + 2 3 Dihydroxy 3 methylvalerate <-> H plus + NADPH + R 3 Hydroxy 3 methyl 2 oxopentanoate  (cytosol_0)
   Note: PROTEIN_ASSOCIATION:1A01.fsa_assembly.RAST.CDS.609

191. isohexadecanoyl phosphatidylserine decarboxylase (1A01_Kbase.sbml_R_rxn10237_c0)
   2 H plus + Diisohexadecanoylphosphatidylserine -> CO2 + Diisohexadecanoylphosphatidylethanolamine  (cytosol_0)
   Note: PROTEIN_ASSOCIATION:(1A01.fsa_assembly.RAST.CDS.780 or 1A01.fsa_assembly.RAST.CDS.4414)

192. Lysophospholipase L2 2 acylglycerophosphoethanolamine n C18 0 (1A01_Kbase.sbml_R_rxn08843_c0)
   H2O + 2 Acyl sn glycero 3 phosphoethanolamine n C18 0 <-> H plus + Glycerophosphoethanolamine + ocdca  (cytosol_0)
   Note: PROTEIN_ASSOCIATION:(1A01.fsa_assembly.RAST.CDS.878 or 1A01.fsa_assembly.RAST.CDS.4219)

193. Shikimate NADP plus 3 oxidoreductase (1A01_Kbase.sbml_R_rxn01740_c0)
   NADP + Shikimate <-> H plus + NADPH + 3 Dehydroshikimate  (cytosol_0)
   Note: PROTEIN_ASSOCIATION:1A01.fsa_assembly.RAST.CDS.4714

194. Decanoyl acyl carrier protein malonyl CoA C acyltransferasedecarboxylating oxoacyl and enoyl reducing (1A01_Kbase.sbml_R_rxn05327_c0)
   2 H plus + NADH + 2E Decenoyl acp -> NAD + Decanoyl ACP  (cytosol_0)
   Note: PROTEIN_ASSOCIATION:(1A01.fsa_assembly.RAST.CDS.4491 or 1A01.fsa_assembly.RAST.CDS.266)

195. Decanoyl acyl carrier protein malonyl acyl carrier protein C acyltransferase decarboxylating (1A01_Kbase.sbml_R_rxn05348_c0)
   Malonyl acyl carrierprotein + Decanoyl ACP -> CO2 + ACP + 3 oxododecanoyl acp  (cytosol_0)
   Note: PROTEIN_ASSOCIATION:(1A01.fsa_assembly.RAST.CDS.1683 or 1A01.fsa_assembly.RAST.CDS.3589 or 1A01.fsa_assembly.RAST.CDS.3602 or 1A01.fsa_assembly.RAST.CDS.1796)

196. 3R 3 Hydroxydodecanoyl acyl carrier protein NADP plus oxidoreductase (1A01_Kbase.sbml_R_rxn05340_c0)
   NADP + D 3 Hydroxydodecanoyl acp <-> NADPH + 3 oxododecanoyl acp  (cytosol_0)
   Note: PROTEIN_ASSOCIATION:1A01.fsa_assembly.RAST.CDS.1794

197. palmitate acyl carrier protein ligase (1A01_Kbase.sbml_R_rxn08016_c0)
   ATP + ACP + Palmitate -> PPi + 2 H plus + AMP + Palmitoyl ACP  (cytosol_0)
   Note: PROTEIN_ASSOCIATION:1A01.fsa_assembly.RAST.CDS.3728

198. D Glycerate NADP plus 2 oxidoreductase (1A01_Kbase.sbml_R_rxn01013_c0)
   NADP + Glycerate <-> H plus + NADPH + Hydroxypyruvate  (cytosol_0)
   Note: PROTEIN_ASSOCIATION:1A01.fsa_assembly.RAST.CDS.5006

199. 5 demethylubiquinone 8 methyltransferase (1A01_Kbase.sbml_R_rxn08353_c0)
   S Adenosyl L methionine + 2 Octaprenyl 3 methyl 5 hydroxy 6 methoxy 1 4 benzoquinol <-> H plus + Ubiquinol 8 + S Adenosyl homocysteine  (cytosol_0)
   Note: PROTEIN_ASSOCIATION:1A01.fsa_assembly.RAST.CDS.2021

200. S adenosyl L methionine uroporphyrinogen III C methyltransferase (1A01_Kbase.sbml_R_rxn05005_c0)
   S Adenosyl L methionine + UroporphyrinogenIII <-> H plus + S Adenosyl homocysteine + Precorrin 1  (cytosol_0)
   Note: PROTEIN_ASSOCIATION:1A01.fsa_assembly.RAST.CDS.4580

201. 2 OCTAPRENYL METHOXY BENZOQ METH RXNc (1A01_Kbase.sbml_R_rxn09039_c0)
   S Adenosyl L methionine + 2 Octaprenyl 6 methoxy 1 4 benzoquinol <-> H plus + S Adenosyl homocysteine + 2 Octaprenyl3 methyl 6 methoxy 1 4 benzoquinol  (cytosol_0)
   Note: PROTEIN_ASSOCIATION:1A01.fsa_assembly.RAST.CDS.638

202. S adenosyl L methionine precorrin 1 C methyltransferase (1A01_Kbase.sbml_R_rxn05006_c0)
   S Adenosyl L methionine + Precorrin 1 <-> S Adenosyl homocysteine + Precorrin 2  (cytosol_0)
   Note: PROTEIN_ASSOCIATION:1A01.fsa_assembly.RAST.CDS.4580

203. ADOMET DMK METHYLTRANSFER RXNc (1A01_Kbase.sbml_R_rxn08130_c0)
   2 Demethylmenaquinol 8 + S Adenosyl L methionine <-> H plus + Menaquinol 8 + S Adenosyl homocysteine  (cytosol_0)
   Note: PROTEIN_ASSOCIATION:1A01.fsa_assembly.RAST.CDS.638

204. S adenosyl L methionine 3 all trans octaprenylbenzene 1 2 diol 2 O methyltransferase (1A01_Kbase.sbml_R_rxn03395_c0)
   S Adenosyl L methionine + 2 Octaprenyl 6 hydroxyphenol <-> H plus + S Adenosyl homocysteine + 2 Octaprenyl 6 methoxyphenol  (cytosol_0)
   Note: PROTEIN_ASSOCIATION:(1A01.fsa_assembly.RAST.CDS.2021 or 1A01.fsa_assembly.RAST.CDS.2021)

205. rxn41452 (1A01_Kbase.sbml_R_rxn41452_c0)
   S Adenosyl L methionine + Malonyl acyl carrierprotein <-> S Adenosyl homocysteine + Malonyl acp methyl ester  (cytosol_0)
   Note: PROTEIN_ASSOCIATION:1A01.fsa_assembly.RAST.CDS.3897

206. S Adenosyl L homocysteine hydrolase (1A01_Kbase.sbml_R_rxn00141_c0)
   H2O + S Adenosyl homocysteine -> Adenosine + Homocysteine  (cytosol_0)
   Note: PROTEIN_ASSOCIATION:Unknown

207. L Serine hydro lyase adding homocysteine (1A01_Kbase.sbml_R_rxn00953_c0)
   L Serine + Homocysteine <-> H2O + Cystathionine  (cytosol_0)
   Note: PROTEIN_ASSOCIATION:1A01.fsa_assembly.RAST.CDS.2818

208. R02508 (1A01_Kbase.sbml_R_rxn01816_c0)
   H plus + Succinate + Cystathionine <-> L Cysteine + O Succinyl L homoserine  (cytosol_0)
   Note: PROTEIN_ASSOCIATION:1A01.fsa_assembly.RAST.CDS.2351

209. L glutamate L cysteine gamma ligase ADP forming (1A01_Kbase.sbml_R_rxn00646_c0)
   ATP + L Glutamate + L Cysteine -> H plus + gamma Glutamylcysteine + ADP + Phosphate  (cytosol_0)
   Note: PROTEIN_ASSOCIATION:1A01.fsa_assembly.RAST.CDS.1305

210. N 5 Phospho D ribosylformimino 5 amino 1 5 phospho D ribosyl 4 imidazolecarboxamide ketol isomerase (1A01_Kbase.sbml_R_rxn03175_c0)
   H plus + phosphoribosylformiminoaicar phosphate <-> phosphoribulosylformimino AICAR phosphate  (cytosol_0)
   Note: PROTEIN_ASSOCIATION:1A01.fsa_assembly.RAST.CDS.3913

211. R04558 (1A01_Kbase.sbml_R_rxn03135_c0)
   L Glutamine + phosphoribulosylformimino AICAR phosphate -> 2 H plus + L Glutamate + AICAR + D erythro imidazol glycerol phosphate  (cytosol_0)
   Note: PROTEIN_ASSOCIATION:(1A01.fsa_assembly.RAST.CDS.3912 or 1A01.fsa_assembly.RAST.CDS.3914)

212. N2 succinyl L ornithine 2 oxoglutarate 5 aminotransferase (1A01_Kbase.sbml_R_rxn02944_c0)
   2 Oxoglutarate + N2 Succinyl L ornithine <-> L Glutamate + N Succinyl L glutamate 5 semialdehyde  (cytosol_0)
   Note: PROTEIN_ASSOCIATION:1A01.fsa_assembly.RAST.CDS.2383

213. ATP L glutamate 5 phosphotransferase (1A01_Kbase.sbml_R_rxn00179_c0)
   ATP + L Glutamate -> ADP + L Glutamyl 5 phosphate  (cytosol_0)
   Note: PROTEIN_ASSOCIATION:1A01.fsa_assembly.RAST.CDS.1477

214. L glutamate 5 semialdehyde NADP plus 5 oxidoreductase phosphorylating (1A01_Kbase.sbml_R_rxn02373_c0)
   H plus + L Glutamyl 5 phosphate + NADPH -> Phosphate + NADP + L Glutamate5 semialdehyde  (cytosol_0)
   Note: PROTEIN_ASSOCIATION:1A01.fsa_assembly.RAST.CDS.1478

215. R03314 (1A01_Kbase.sbml_R_rxn02374_c0)
   L Glutamate5 semialdehyde -> H plus + H2O + 1 Pyrroline 5 carboxylate  (cytosol_0)
   Note: PROTEIN_ASSOCIATION:Unknown

216. 2 Dehydro 3 deoxy D gluconate NAD plus 5 oxidoreductase (1A01_Kbase.sbml_R_rxn01124_c0)
   NAD + 2 keto 3 deoxygluconate <-> H plus + NADH + 2 5 Diketo 3 deoxy D gluconate  (cytosol_0)
   Note: PROTEIN_ASSOCIATION:1A01.fsa_assembly.RAST.CDS.2943

217. L glutamate NAD plus oxidoreductase deaminating (1A01_Kbase.sbml_R_rxn00182_c0)
   H2O + L Glutamate + NAD <-> H plus + 2 Oxoglutarate + NADH + NH3  (cytosol_0)
   Note: PROTEIN_ASSOCIATION:1A01.fsa_assembly.RAST.CDS.208

218. 5 Amino 2 oxopentanoate 2 oxoglutarate aminotransferase (1A01_Kbase.sbml_R_rxn02320_c0)
   2 Oxoglutarate + L histidinol phosphate <-> L Glutamate + imidazole acetol phosphate  (cytosol_0)
   Note: PROTEIN_ASSOCIATION:(1A01.fsa_assembly.RAST.CDS.3910 or 1A01.fsa_assembly.RAST.CDS.1984)

219. acetyl CoA L glutamate N acetyltransferase (1A01_Kbase.sbml_R_rxn00192_c0)
   Acetyl CoA + L Glutamate -> H plus + CoA + N Acetyl L glutamate  (cytosol_0)
   Note: PROTEIN_ASSOCIATION:((1A01.fsa_assembly.RAST.CDS.2613 or 1A01.fsa_assembly.RAST.CDS.4160 or 1A01.fsa_assembly.RAST.CDS.2360 or 1A01.fsa_assembly.RAST.CDS.1529) or (1A01.fsa_assembly.RAST.CDS.3864 or 1A01.fsa_assembly.RAST.CDS.40 or 1A01.fsa_assembly.RAST.CDS.3329 or 1A01.fsa_assembly.RAST.CDS.2630 or 1A01.fsa_assembly.RAST.CDS.4010 or 1A01.fsa_assembly.RAST.CDS.29))

220. thiosulfate cyanide sulfurtranserase (1A01_Kbase.sbml_R_rxn01416_c0)
   H2S2O3 + HCN <-> H plus + Sulfite + Thiocyanate  (cytosol_0)
   Note: PROTEIN_ASSOCIATION:1A01.fsa_assembly.RAST.CDS.4256

221. 4 imidazolone 5 propanoate amidohydrolase (1A01_Kbase.sbml_R_rxn01642_c0)
   H plus + H2O + 4 Imidazolone 5 propanoate -> N Formimino L glutamate  (cytosol_0)
   Note: PROTEIN_ASSOCIATION:1A01.fsa_assembly.RAST.CDS.2092

222. N acetylmuramate 6 phosphate hydro lyase N acetyl D glucosamine 6 phosphate forming (1A01_Kbase.sbml_R_rxn08044_c0)
   H2O + MurNAc 6 phosphate <-> H plus + N Acetyl D glucosamine 6 phosphate + D Lactate  (cytosol_0)
   Note: PROTEIN_ASSOCIATION:1A01.fsa_assembly.RAST.CDS.4833

223. Biotinyl 5 AMP apo carboxylase ligase AMP forming (1A01_Kbase.sbml_R_rxn06864_c0)
   Biotinyl 5 AMP + Apo carboxylase <-> H plus + AMP + Holo carboxylase  (cytosol_0)
   Note: PROTEIN_ASSOCIATION:1A01.fsa_assembly.RAST.CDS.2274

224. Lysophospholipase L1 2 acylglycerophosphoglycerol n C18 0 periplasm (1A01_Kbase.sbml_R_rxn08815_c0)
   H2O + 1 Acyl sn glycero 3 phosphoglycerol octadecanoyl <-> H plus + Glycerophosphoglycerol + ocdca  (cytosol_0)
   Note: PROTEIN_ASSOCIATION:(1A01.fsa_assembly.RAST.CDS.878 or 1A01.fsa_assembly.RAST.CDS.4219)

225. apolipoprotein N acyltransferase phosphatidylethanolamine periplasm (1A01_Kbase.sbml_R_rxn08119_c0)
   applipoprotein + phosphatidylethanolamine dihexadecanoyl <-> H plus + 2 Acyl sn glycero 3 phosphoethanolamine n C16 0 + Lipoprotein  (cytosol_0)
   Note: PROTEIN_ASSOCIATION:1A01.fsa_assembly.RAST.CDS.4201

226. Lysophospholipase L2 2 acylglycerophosphotidate n C16 1 (1A01_Kbase.sbml_R_rxn08821_c0)
   H2O + 2 hexadec 9 enoyl sn glycerol 3 phosphate <-> 2 H plus + hexadecenoate + Glycerol 3 phosphate  (cytosol_0)
   Note: PROTEIN_ASSOCIATION:(1A01.fsa_assembly.RAST.CDS.878 or 1A01.fsa_assembly.RAST.CDS.4219)

227. L arginine carboxy lyase agmatine forming (1A01_Kbase.sbml_R_rxn00405_c0)
   H plus + L Arginine -> CO2 + Agmatine  (cytosol_0)
   Note: PROTEIN_ASSOCIATION:1A01.fsa_assembly.RAST.CDS.2110

228. Agmatine amidinohydrolase (1A01_Kbase.sbml_R_rxn00858_c0)
   H2O + Agmatine -> Urea + Putrescine  (cytosol_0)
   Note: PROTEIN_ASSOCIATION:1A01.fsa_assembly.RAST.CDS.2111

229. Allantoate amidinohydrolase (1A01_Kbase.sbml_R_rxn01746_c0)
   H2O + Allantoate <-> Urea + Ureidoglycolate  (cytosol_0)
   Note: PROTEIN_ASSOCIATION:1A01.fsa_assembly.RAST.CDS.3080

230. Urea amidohydrolase (1A01_Kbase.sbml_R_rxn00101_c0)
   2 H plus + H2O + Urea -> CO2 + 2 NH3  (cytosol_0)
   Note: PROTEIN_ASSOCIATION:((1A01.fsa_assembly.RAST.CDS.4089 and 1A01.fsa_assembly.RAST.CDS.4087 and 1A01.fsa_assembly.RAST.CDS.4088) or (1A01.fsa_assembly.RAST.CDS.4086 and 1A01.fsa_assembly.RAST.CDS.4092 and 1A01.fsa_assembly.RAST.CDS.4093 and 1A01.fsa_assembly.RAST.CDS.4090))

231. S ureidoglycolate urea lyase glyoxylate forming (1A01_Kbase.sbml_R_rxn00562_c0)
   Ureidoglycolate <-> Urea + Glyoxalate  (cytosol_0)
   Note: PROTEIN_ASSOCIATION:1A01.fsa_assembly.RAST.CDS.3079

232. acetyl CoA glyoxylate C acetyltransferase thioester hydrolysing carboxymethyl forming (1A01_Kbase.sbml_R_rxn00330_c0)
   Acetyl CoA + H2O + Glyoxalate -> H plus + CoA + L Malate  (cytosol_0)
   Note: PROTEIN_ASSOCIATION:(1A01.fsa_assembly.RAST.CDS.3101 or 1A01.fsa_assembly.RAST.CDS.2929)

233. prephenate hydro lyase decarboxylating phenylpyruvate forming (1A01_Kbase.sbml_R_rxn01000_c0)
   H plus + Prephenate -> H2O + CO2 + Phenylpyruvate  (cytosol_0)
   Note: PROTEIN_ASSOCIATION:((1A01.fsa_assembly.RAST.CDS.4821 or 1A01.fsa_assembly.RAST.CDS.2113) or (1A01.fsa_assembly.RAST.CDS.4829 or 1A01.fsa_assembly.RAST.CDS.4821))

234. Phenylpyruvate oxygen oxidoreductase hydroxylating decarboxylating (1A01_Kbase.sbml_R_rxn00999_c0)
   O2 + Phenylpyruvate -> CO2 + 2 Hydroxyphenylacetate  (cytosol_0)
   Note: PROTEIN_ASSOCIATION:1A01.fsa_assembly.RAST.CDS.3280

235. L Phenylalanine 2 oxoglutarate aminotransferase (1A01_Kbase.sbml_R_rxn00493_c0)
   2 Oxoglutarate + L Phenylalanine <-> L Glutamate + Phenylpyruvate  (cytosol_0)
   Note: PROTEIN_ASSOCIATION:((1A01.fsa_assembly.RAST.CDS.3910 or 1A01.fsa_assembly.RAST.CDS.1984) or (1A01.fsa_assembly.RAST.CDS.3241 or 1A01.fsa_assembly.RAST.CDS.287 or 1A01.fsa_assembly.RAST.CDS.4535))

236. 5 Glutamyl peptide amino acid 5 glutamyltransferase (1A01_Kbase.sbml_R_rxn02791_c0)
   L Glutamate + L 3 Cyanoalanine <-> H2O + gamma Glutamyl beta cyanoalanine  (cytosol_0)
   Note: PROTEIN_ASSOCIATION:(1A01.fsa_assembly.RAST.CDS.5049 or 1A01.fsa_assembly.RAST.CDS.4811 or 1A01.fsa_assembly.RAST.CDS.1151)

237. L glutamate tRNAGlu ligase AMP forming (1A01_Kbase.sbml_R_rxn06937_c0)
   ATP + L Glutamate + tRNA Glu -> PPi + H plus + AMP + L Glutamyl tRNA Glu  (cytosol_0)
   Note: PROTEIN_ASSOCIATION:1A01.fsa_assembly.RAST.CDS.3584

238. apolipoprotein N acyltransferase phosphatidylglycerol periplasm (1A01_Kbase.sbml_R_rxn08120_c0)
   applipoprotein + Phosphatidylglycerol dihexadecanoyl <-> H plus + Lipoprotein + 2 Acyl sn glycero 3 phosphoglycerol hexadecanoyl  (cytosol_0)
   Note: PROTEIN_ASSOCIATION:1A01.fsa_assembly.RAST.CDS.4201

239. Glycerate NADP plus oxidoreductase (1A01_Kbase.sbml_R_rxn01281_c0)
   NADP + Glycerate <-> H plus + NADPH + Tartronate semialdehyde  (cytosol_0)
   Note: PROTEIN_ASSOCIATION:(1A01.fsa_assembly.RAST.CDS.3098 or 1A01.fsa_assembly.RAST.CDS.3266)

240. Phosphatidylserine decarboxylase n C12 0 (1A01_Kbase.sbml_R_rxn09197_c0)
   2 H plus + phosphatidylserine didodecanoyl -> CO2 + phosphatidylethanolamine didodecanoyl  (cytosol_0)
   Note: PROTEIN_ASSOCIATION:(1A01.fsa_assembly.RAST.CDS.4414 or 1A01.fsa_assembly.RAST.CDS.780)

241. 5 10 Methenyltetrahydrofolate 5 hydrolase decyclizing (1A01_Kbase.sbml_R_rxn01211_c0)
   H2O + 5 10 Methenyltetrahydrofolate <-> H plus + 10 Formyltetrahydrofolate  (cytosol_0)
   Note: PROTEIN_ASSOCIATION:1A01.fsa_assembly.RAST.CDS.1675

242. 3 Hydroxybutanoyl CoA NADP plus oxidoreductase (1A01_Kbase.sbml_R_rxn01453_c0)
   NADP + R 3 Hydroxybutanoyl CoA <-> H plus + NADPH + Acetoacetyl CoA  (cytosol_0)
   Note: PROTEIN_ASSOCIATION:1A01.fsa_assembly.RAST.CDS.2570

243. ammonia NAD plus oxidoreductase (1A01_Kbase.sbml_R_rxn00109_c0)
   H2O + NAD + NH3 <-> 2 H plus + NADH + Hydroxylamine  (cytosol_0)
   Note: PROTEIN_ASSOCIATION:1A01.fsa_assembly.RAST.CDS.881

244. Butyryl acyl carrier protein malonyl CoA C acyltransferasedecarboxylating oxoacyl and enoyl reducing (1A01_Kbase.sbml_R_rxn05322_c0)
   2 H plus + NADH + But 2 enoyl acyl carrier protein -> NAD + Butyryl ACP  (cytosol_0)
   Note: PROTEIN_ASSOCIATION:(1A01.fsa_assembly.RAST.CDS.266 or 1A01.fsa_assembly.RAST.CDS.4491)

245. butyryl acyl carrier protein malonyl acyl carrier protein C acyltransferase decarboxylating (1A01_Kbase.sbml_R_rxn05346_c0)
   Butyryl ACP + Malonyl acyl carrierprotein -> CO2 + ACP + 3 Oxohexanoyl acp  (cytosol_0)
   Note: PROTEIN_ASSOCIATION:(1A01.fsa_assembly.RAST.CDS.1683 or 1A01.fsa_assembly.RAST.CDS.3589 or 1A01.fsa_assembly.RAST.CDS.3602 or 1A01.fsa_assembly.RAST.CDS.3586 or 1A01.fsa_assembly.RAST.CDS.1796)

246. 3R 3 Hydroxyhexanoyl acyl carrier protein NADP plus oxidoreductase (1A01_Kbase.sbml_R_rxn05337_c0)
   NADP + D 3 Hydroxyhexanoyl acp <-> NADPH + 3 Oxohexanoyl acp  (cytosol_0)
   Note: PROTEIN_ASSOCIATION:(1A01.fsa_assembly.RAST.CDS.1794 or 1A01.fsa_assembly.RAST.CDS.3587)

247. RXN 5741c (1A01_Kbase.sbml_R_rxn08022_c0)
   ATP + ACP + octanoate -> PPi + H plus + AMP + Octanoyl ACP  (cytosol_0)
   Note: PROTEIN_ASSOCIATION:1A01.fsa_assembly.RAST.CDS.3728

248. Lysophospholipase L1 2 acylglycerophosphoethanolamine n C14 0 periplasm (1A01_Kbase.sbml_R_rxn08804_c0)
   H2O + 1 Acyl sn glycero 3 phosphoethanolamine tetradecanoyl <-> H plus + Glycerophosphoethanolamine + Myristic acid  (cytosol_0)
   Note: PROTEIN_ASSOCIATION:(1A01.fsa_assembly.RAST.CDS.878 or 1A01.fsa_assembly.RAST.CDS.4219)

249. anteisopentadecanoyl phosphatidylserine decarboxylase (1A01_Kbase.sbml_R_rxn10236_c0)
   2 H plus + Dianteisopentadecanoylphosphatidylserine -> CO2 + Dianteisopentadecanoylphosphatidylethanolamine  (cytosol_0)
   Note: PROTEIN_ASSOCIATION:(1A01.fsa_assembly.RAST.CDS.4414 or 1A01.fsa_assembly.RAST.CDS.780)

250. Decanoyl CoA acceptor 2 3 oxidoreductase (1A01_Kbase.sbml_R_rxn03253_c0)
   H plus + FAD + Decanoyl CoA <-> FADH2 + 2E Decenoyl CoA  (cytosol_0)
   Note: PROTEIN_ASSOCIATION:(1A01.fsa_assembly.RAST.CDS.265 or 1A01.fsa_assembly.RAST.CDS.1565)

251. S Hydroxydecanoyl CoA hydro lyase (1A01_Kbase.sbml_R_rxn03245_c0)
   S Hydroxydecanoyl CoA <-> H2O + 2E Decenoyl CoA  (cytosol_0)
   Note: PROTEIN_ASSOCIATION:(1A01.fsa_assembly.RAST.CDS.2658 or 1A01.fsa_assembly.RAST.CDS.3679 or 1A01.fsa_assembly.RAST.CDS.4787)

252. ATP dGMP phosphotransferase (1A01_Kbase.sbml_R_rxn01509_c0)
   H plus + ATP + dGMP <-> ADP + dGDP  (cytosol_0)
   Note: PROTEIN_ASSOCIATION:1A01.fsa_assembly.RAST.CDS.697

253. ATP dGDP phosphotransferase (1A01_Kbase.sbml_R_rxn01353_c0)
   ATP + dGDP <-> ADP + dGTP  (cytosol_0)
   Note: PROTEIN_ASSOCIATION:1A01.fsa_assembly.RAST.CDS.4070

254. dGTP triphosphohydrolase (1A01_Kbase.sbml_R_rxn01352_c0)
   H2O + dGTP <-> Triphosphate + Deoxyguanosine  (cytosol_0)
   Note: PROTEIN_ASSOCIATION:1A01.fsa_assembly.RAST.CDS.3715

255. Deoxyguanosine orthophosphate ribosyltransferase (1A01_Kbase.sbml_R_rxn01446_c0)
   Phosphate + Deoxyguanosine <-> deoxyribose 1 phosphate + Guanine  (cytosol_0)
   Note: PROTEIN_ASSOCIATION:(1A01.fsa_assembly.RAST.CDS.3001 or 1A01.fsa_assembly.RAST.CDS.1409)

256. guanosine phosphate alpha D ribosyltransferase (1A01_Kbase.sbml_R_rxn01548_c0)
   Phosphate + Guanosine <-> Ribose 1 phosphate + Guanine  (cytosol_0)
   Note: PROTEIN_ASSOCIATION:(1A01.fsa_assembly.RAST.CDS.3001 or 1A01.fsa_assembly.RAST.CDS.1409)

257. GMP diphosphate 5 phospho alpha D ribosyltransferase (1A01_Kbase.sbml_R_rxn00915_c0)
   PRPP + Guanine -> PPi + H plus + GMP  (cytosol_0)
   Note: PROTEIN_ASSOCIATION:(1A01.fsa_assembly.RAST.CDS.1330 or 1A01.fsa_assembly.RAST.CDS.1474)

258. salicylate NADH oxygen oxidoreductase 1 hydroxylating decarboxylating (1A01_Kbase.sbml_R_rxn00589_c0)
   2 H plus + NADH + O2 + SALC -> H2O + CO2 + NAD + Catechol  (cytosol_0)
   Note: PROTEIN_ASSOCIATION:1A01.fsa_assembly.RAST.CDS.2804

259. Phosphatidylserine decarboxylase n C16 1 (1A01_Kbase.sbml_R_rxn09201_c0)
   2 H plus + phosphatidylserine dihexadec 9 enoyl -> CO2 + phosphatidylethanolamine dihexadec 9enoyl  (cytosol_0)
   Note: PROTEIN_ASSOCIATION:(1A01.fsa_assembly.RAST.CDS.780 or 1A01.fsa_assembly.RAST.CDS.4414)

260. R08210 (1A01_Kbase.sbml_R_rxn08352_c0)
   H plus + NADH + 1 Hydroxy 2 methyl 2 butenyl 4 diphosphate -> H2O + NAD + DMAPP  (cytosol_0)
   Note: PROTEIN_ASSOCIATION:1A01.fsa_assembly.RAST.CDS.4838

261. Isopentenyl diphosphate delta3 delta2 isomerase (1A01_Kbase.sbml_R_rxn00830_c0)
   Isopentenyldiphosphate <-> DMAPP  (cytosol_0)
   Note: PROTEIN_ASSOCIATION:1A01.fsa_assembly.RAST.CDS.4489

262. GPPSYN RXN (1A01_Kbase.sbml_R_rxn01213_c0)
   Isopentenyldiphosphate + DMAPP -> PPi + H plus + Geranyldiphosphate  (cytosol_0)
   Note: PROTEIN_ASSOCIATION:1A01.fsa_assembly.RAST.CDS.1489

263. Lysophospholipase L2 2 acylglycerophosphoglycerol n C18 0 (1A01_Kbase.sbml_R_rxn08850_c0)
   H2O + 2 Acyl sn glycero 3 phosphoglycerol octadecanoyl <-> H plus + Glycerophosphoglycerol + ocdca  (cytosol_0)
   Note: PROTEIN_ASSOCIATION:(1A01.fsa_assembly.RAST.CDS.878 or 1A01.fsa_assembly.RAST.CDS.4219)

264. aldehyde dehydrogenase glyoxylate NAD (1A01_Kbase.sbml_R_rxn05734_c0)
   H2O + NAD + Glyoxalate <-> 2 H plus + NADH + Oxalate  (cytosol_0)
   Note: PROTEIN_ASSOCIATION:(1A01.fsa_assembly.RAST.CDS.3417 or 1A01.fsa_assembly.RAST.CDS.3045 or 1A01.fsa_assembly.RAST.CDS.2107 or 1A01.fsa_assembly.RAST.CDS.3015)

265. Lysophospholipase L1 2 acylglycerophosphoglycerol n C14 1 periplasm (1A01_Kbase.sbml_R_rxn08812_c0)
   H2O + 1 Acyl sn glycero 3 phosphoglycerol tetradec 7 enoyl <-> H plus + tetradecenoate + Glycerophosphoglycerol  (cytosol_0)
   Note: PROTEIN_ASSOCIATION:(1A01.fsa_assembly.RAST.CDS.878 or 1A01.fsa_assembly.RAST.CDS.4219)

266. D Mannitol 1 phosphate NAD plus 5 oxidoreductase (1A01_Kbase.sbml_R_rxn00546_c0)
   NAD + D mannitol 1 phosphate <-> H plus + NADH + D fructose 6 phosphate  (cytosol_0)
   Note: PROTEIN_ASSOCIATION:1A01.fsa_assembly.RAST.CDS.3213

267. 3R 3 Hydroxydecanoyl acyl carrier protein NADP plus oxidoreductase (1A01_Kbase.sbml_R_rxn05338_c0)
   NADP + R 3 Hydroxydecanoyl acyl carrier protein <-> H plus + NADPH + 3 oxodecanoyl acp  (cytosol_0)
   Note: PROTEIN_ASSOCIATION:(1A01.fsa_assembly.RAST.CDS.1794 or 1A01.fsa_assembly.RAST.CDS.3587)

268. Glutaryl CoA acceptor 2 3 oxidoreductase decarboxylating (1A01_Kbase.sbml_R_rxn01802_c0)
   H plus + FAD + Glutaryl CoA -> CO2 + FADH2 + Crotonyl CoA  (cytosol_0)
   Note: PROTEIN_ASSOCIATION:1A01.fsa_assembly.RAST.CDS.265

269. Butanoyl CoA oxygen 2 oxidoreductase (1A01_Kbase.sbml_R_rxn00872_c0)
   FADH2 + Crotonyl CoA -> H plus + FAD + Butyryl CoA  (cytosol_0)
   Note: PROTEIN_ASSOCIATION:1A01.fsa_assembly.RAST.CDS.265

270. 3 Isopropylmalate NAD plus oxidoreductase (1A01_Kbase.sbml_R_rxn03062_c0)
   NAD + 3 Isopropylmalate <-> H plus + NADH + 2 isopropyl 3 oxosuccinate  (cytosol_0)
   Note: PROTEIN_ASSOCIATION:1A01.fsa_assembly.RAST.CDS.4980

271. glyoxylate carboxy lyase dimerizing tartronate semialdehyde forming (1A01_Kbase.sbml_R_rxn00010_c0)
   H plus + 2 Glyoxalate -> CO2 + Tartronate semialdehyde  (cytosol_0)
   Note: PROTEIN_ASSOCIATION:1A01.fsa_assembly.RAST.CDS.3100

272. hydroxypyruvate aldose ketose isomerase (1A01_Kbase.sbml_R_rxn01015_c0)
   Hydroxypyruvate <-> Tartronate semialdehyde  (cytosol_0)
   Note: PROTEIN_ASSOCIATION:1A01.fsa_assembly.RAST.CDS.3099

273. Malonyl CoA acyl carrier protein S malonyltransferase (1A01_Kbase.sbml_R_rxn05465_c0)
   H plus + ACP + Malonyl CoA <-> CoA + Malonyl acyl carrierprotein  (cytosol_0)
   Note: PROTEIN_ASSOCIATION:(1A01.fsa_assembly.RAST.CDS.1793 or (1A01.fsa_assembly.RAST.CDS.1795 or 1A01.fsa_assembly.RAST.CDS.3599 or 1A01.fsa_assembly.RAST.CDS.3600))

274. FabH (1A01_Kbase.sbml_R_rxn08766_c0)
   Acetyl CoA + Malonyl acyl carrierprotein -> CoA + CO2 + Acetoacetyl ACP  (cytosol_0)
   Note: PROTEIN_ASSOCIATION:(1A01.fsa_assembly.RAST.CDS.4545 or 1A01.fsa_assembly.RAST.CDS.1792)

275. 3R 3 Hydroxybutanoyl acyl carrier protein NADP plus oxidoreductase (1A01_Kbase.sbml_R_rxn05339_c0)
   NADP + R 3 Hydroxybutanoyl acyl carrier protein <-> NADPH + Acetoacetyl ACP  (cytosol_0)
   Note: PROTEIN_ASSOCIATION:(1A01.fsa_assembly.RAST.CDS.1794 or 1A01.fsa_assembly.RAST.CDS.3587)

276. Acyl acyl carrier protein malonyl acyl carrier protein C acyltransferase decarboxylating (1A01_Kbase.sbml_R_rxn05347_c0)
   Malonyl acyl carrierprotein + Acetyl ACP -> CO2 + ACP + Acetoacetyl ACP  (cytosol_0)
   Note: PROTEIN_ASSOCIATION:(1A01.fsa_assembly.RAST.CDS.1683 or 1A01.fsa_assembly.RAST.CDS.3589 or 1A01.fsa_assembly.RAST.CDS.3602 or 1A01.fsa_assembly.RAST.CDS.3586 or 1A01.fsa_assembly.RAST.CDS.1796)

277. Acyl carrier protein 4 pantetheine phosphohydrolase (1A01_Kbase.sbml_R_rxn06022_c0)
   H2O + ACP -> 2 H plus + Phosphopantetheine + apo ACP  (cytosol_0)
   Note: PROTEIN_ASSOCIATION:1A01.fsa_assembly.RAST.CDS.1214

278. Lysophospholipase L2 2 acylglycerophosphotidate n C16 0 (1A01_Kbase.sbml_R_rxn08820_c0)
   H2O + 2 hexadecanoyl sn glycerol 3 phosphate <-> 2 H plus + Glycerol 3 phosphate + Palmitate  (cytosol_0)
   Note: PROTEIN_ASSOCIATION:(1A01.fsa_assembly.RAST.CDS.878 or 1A01.fsa_assembly.RAST.CDS.4219)

279. S Lactate ferricytochrome c 2 oxidoreductase (1A01_Kbase.sbml_R_rxn00145_c0)
   L Lactate + 2 Cytochrome c3 plus <-> 2 H plus + Pyruvate + 2 Cytochrome c2 plus  (cytosol_0)
   Note: PROTEIN_ASSOCIATION:1A01.fsa_assembly.RAST.CDS.3162

280. L Serine pyruvate aminotransferase (1A01_Kbase.sbml_R_rxn00422_c0)
   L Serine + Pyruvate <-> L Alanine + Hydroxypyruvate  (cytosol_0)
   Note: PROTEIN_ASSOCIATION:1A01.fsa_assembly.RAST.CDS.5041

281. RXN0 6977c (1A01_Kbase.sbml_R_rxn12641_c0)
   H2O + L alanylglycine <-> Glycine + L Alanine  (cytosol_0)
   Note: PROTEIN_ASSOCIATION:(1A01.fsa_assembly.RAST.CDS.1536 or 1A01.fsa_assembly.RAST.CDS.2511 or 1A01.fsa_assembly.RAST.CDS.3409 or 1A01.fsa_assembly.RAST.CDS.210 or 1A01.fsa_assembly.RAST.CDS.2398 or 1A01.fsa_assembly.RAST.CDS.4069 or 1A01.fsa_assembly.RAST.CDS.2398)

282. gamma L glutamyl L cysteine glycine ligase ADP forming (1A01_Kbase.sbml_R_rxn00351_c0)
   ATP + Glycine + gamma Glutamylcysteine -> H plus + ADP + Phosphate + GSH  (cytosol_0)
   Note: PROTEIN_ASSOCIATION:(1A01.fsa_assembly.RAST.CDS.1235 or 1A01.fsa_assembly.RAST.CDS.3454)

283. glutathione hydrogen peroxide oxidoreductase (1A01_Kbase.sbml_R_rxn00205_c0)
   2 GSH + H2O2 -> 2 H2O + Oxidized glutathione  (cytosol_0)
   Note: PROTEIN_ASSOCIATION:1A01.fsa_assembly.RAST.CDS.3762

284. S hydroxymethylglutathione synthase (1A01_Kbase.sbml_R_rxn04791_c0)
   GSH + Formaldehyde <-> S Hydroxymethylglutathione  (cytosol_0)
   Note: PROTEIN_ASSOCIATION:Unknown